Andres (Talon-Jost/SynCom): L-ornithine degradation II (Stickland reaction)
Organism: an organism or community that the file does not name
3 reactions and 3 genes.

1. L-Arginine iminohydrolase, EC 3.5.3.6
   H2O + L-Arginine -> NH3 + Citrulline  (cytosol)
   Genes: gnl_DSMZ_unitig_0_quiver_consensus_5299759_5300982
   KEGG R00552; MetaNetX MNXR95941

2. ornithine racemase, EC 5.1.1.10, 5.1.1.12
   Ornithine <-> D-Ornithine  (cytosol)
   Genes: gnl_DSMZ_unitig_0_quiver_consensus_3787173_3787856
   KEGG R00672; MetaNetX MNXR106636

3. Carbamoyl-phosphate:L-ornithine carbamoyltransferase, EC 2.1.3.3
   Carbamoylphosphate + Ornithine -> Phosphate + H+ + Citrulline  (cytosol)
   Genes: gnl_DSMZ_unitig_0_quiver_consensus_5301069_5302070
   KEGG R01398; MetaNetX MNXR102137